Zm_model_may_16_anaerobic_GF_2026_isobutanol (nnguyen3/Zmobilis-OptKnock): Cell Envelope Biosynthesis
Organism: Zymomonas mobilis subsp. mobilis ZM4 = ATCC 31821
130 reactions and 49 genes.

reaction | equation | compartment | EC | gene rule | PMID
Phosphoglucosamine mutase | D-Glucosamine 1-phosphate ⇌ D-Glucosamine 6-phosphate | cytosol | 5.4.2.10 | ZMO1_ZMO0339 or ZMO1_ZMO1002 | -
Glutamate racemase | D-Glutamate ⇌ L-Glutamate | cytosol | 5.1.1.3 | ZMO1_ZMO1197 | -
DTDP-4-amino-4,6-dideoxy-D-glucose transaminase | DTDP-4-dehydro-6-deoxy-D-glucose + L-Glutamate → 2-Oxoglutarate + DTDP-4-amino-4,6-dideoxy-D-galactose | cytosol | 2.6.1.59 | ZMO1_ZMO0342 | -
Glucose-1-phosphate thymidylyltransferase | H+ + DTTP + D-Glucose 1-phosphate → Diphosphate + DTDPglucose | cytosol | 2.7.7.24 | ZMO1_ZMO1767 or ZMO1_ZMO1100 | -
DTDPglucose 4,6-dehydratase | DTDPglucose → DTDP-4-dehydro-6-deoxy-D-glucose + H2O | cytosol | 4.2.1.46 | ZMO1_ZMO0941 or ZMO1_ZMO0941 | -
DTDP-4-dehydrorhamnose 3,5-epimerase | DTDP-4-dehydro-6-deoxy-D-glucose → DTDP-4-dehydro-6-deoxy-L-mannose | cytosol | 5.1.3.13 | - | -
DTDP-4-dehydrorhamnose reductase | H+ + NADPH + DTDP-4-dehydro-6-deoxy-L-mannose → NADP+ + DTDP-L-rhamnose | cytosol | 1.1.1.133 | - | -
UTP-glucose-1-phosphate uridylyltransferase (irreversible) | H+ + UTP + D-Glucose 1-phosphate → Diphosphate + UDPglucose | cytosol | 2.7.7.64, 2.7.7.9 | ZMO1_ZMO1767 or ZMO1_ZMO1100 | -
UDPglucose 6-dehydrogenase | 2 NAD+ + UDPglucose + H2O → 3 H+ + 2 NADH + UDP-D-glucuronate | cytosol | 1.1.1.22 | ZMO1_ZMO0819 | -
Glucosamine-1-phosphate N-acetyltransferase | D-Glucosamine 1-phosphate + Acetyl-CoA → H+ + N-Acetyl-D-glucosamine 1-phosphate + CoA | cytosol | 2.3.1.157, 2.3.1.4 | ZMO1_ZMO0498 | -
UDP-N-acetylglucosamine diphosphorylase | H+ + N-Acetyl-D-glucosamine 1-phosphate + UTP → Diphosphate + UDP-N-acetyl-D-glucosamine | cytosol | 2.7.7.23 | ZMO1_ZMO0498 | -
UDP-N-acetylglucosamine 1-carboxyvinyltransferase | Phosphoenolpyruvate + UDP-N-acetyl-D-glucosamine → Phosphate + UDP-N-acetyl-3-O-(1-carboxyvinyl)-D-glucosamine | cytosol | 2.5.1.7 | ZMO1_ZMO1724 | -
UDP-N-acetylenolpyruvoylglucosamine reductase | H+ + UDP-N-acetyl-3-O-(1-carboxyvinyl)-D-glucosamine + NADPH → UDP-N-acetylmuramate + NADP+ | cytosol | 1.3.1.98 | ZMO1_ZMO0833 | -
UDP-N-acetylmuramoyl-L-alanine synthetase | UDP-N-acetylmuramate + ATP + L-Alanine → H+ + ADP + Phosphate + UDP-N-acetylmuramoyl-L-alanine | cytosol | 6.3.2.8 | ZMO1_ZMO0829 or ZMO1_ZMO0832 | -
UDP-N-acetylmuramoyl-L-alanyl-D-glutamate synthetase | ATP + UDP-N-acetylmuramoyl-L-alanine + D-Glutamate → H+ + ADP + Phosphate + UDP-N-acetylmuramoyl-L-alanyl-D-glutamate | cytosol | 6.3.2.9 | ZMO1_ZMO0829 | -
UDP-N-acetylmuramoyl-L-alanyl-D-glutamyl-meso-2,6-diaminopimelate synthetase | ATP + Meso-2,6-Diaminoheptanedioate + UDP-N-acetylmuramoyl-L-alanyl-D-glutamate → H+ + ADP + Phosphate + UDP-N-acetylmuramoyl-L-alanyl-D-gamma-glutamyl-meso-2,6-diaminopimelate | cytosol | 6.3.2.13 | ZMO1_ZMO0826 | -
UDP-N-acetylmuramoyl-L-alanyl-D-glutamyl-meso-2,6-diaminopimeloyl-D-alanyl-D-alanine synthetase | ATP + UDP-N-acetylmuramoyl-L-alanyl-D-gamma-glutamyl-meso-2,6-diaminopimelate + D-Alanyl-D-alanine → H+ + ADP + Phosphate + UDP-N-acetylmuramoyl-L-alanyl-D-glutamyl-meso-2,6-diaminopimeloyl-D-alanyl-D-alanine | cytosol | 6.3.2.10 | ZMO1_ZMO0826 or ZMO1_ZMO0827 | -
Phospho-N-acetylmuramoyl-pentapeptide-transferase (meso-2,6-diaminopimelate) | UDP-N-acetylmuramoyl-L-alanyl-D-glutamyl-meso-2,6-diaminopimeloyl-D-alanyl-D-alanine + Undecaprenyl phosphate → UMP + Undecaprenyl-diphospho-N-acetylmuramoyl-L-alanyl-D-glutamyl-meso-2,6-diaminopimeloyl-D-alanyl-D-alanine | cytosol | 2.7.8.13 | ZMO1_ZMO0828 | -
UDP-N-acetylglucosamine-N-acetylmuramyl-(pentapeptide)pyrophosphoryl-undecaprenol N-acetylglucosamine transferase | Undecaprenyl-diphospho-N-acetylmuramoyl-L-alanyl-D-glutamyl-meso-2,6-diaminopimeloyl-D-alanyl-D-alanine + UDP-N-acetyl-D-glucosamine → H+ + Undecaprenyl-diphospho-N-acetylmuramoyl-(N-acetylglucosamine)-L-ala-D-glu-meso-2,6-diaminopimeloyl-D-ala-D-ala + UDP | cytosol | 2.4.1.227 | ZMO1_ZMO0831 | -
UDP-N-acetylglucosamine 2-epimerase | UDP-N-acetyl-D-glucosamine ⇌ UDP-N-acetyl-D-mannosamine | cytosol | 5.1.3.14 | ZMO1_ZMO0941 or ZMO1_ZMO1374 | -
UDP-N-acetyl-D-mannosamine oxidoreductase | 2 NAD+ + UDP-N-acetyl-D-mannosamine + H2O → 3 H+ + UDP-N-acetyl-D-mannosaminouronate + 2 NADH | cytosol | 1.1.1.336 | ZMO1_ZMO0819 | -
UDP-N-acetylglucosamine:undecaprenylphosphate N-acetylglucosamine -1-phosphate transferase | UDP-N-acetyl-D-glucosamine + Undecaprenyl phosphate → UMP + Undecaprenyl diphospho N-acetyl-glucosamine | cytosol | - | ZMO1_ZMO0828 | -
Poly-?-1,6-N-acetyl-D-glucosamine synthase | Poly-?-1,6-N-acetyl-D-glucosamine + UDP ⇌ UDP-N-acetyl-D-glucosamine | cytosol | - | ZMO1_ZMO0654 | -
Glutamine-fructose-6-phosphate transaminase | L-Glutamine + D-Fructose 6-phosphate → L-Glutamate + D-Glucosamine 6-phosphate | cytosol | 2.6.1.16 | ZMO1_ZMO0056 | -
Ethanolamine ammonia-lyase | Ethanolamine → Ammonium + Acetaldehyde | cytosol | 4.3.1.7 | ZMO1_ZMO1149 | -
Myo-inositol 1-phosphatase | 1D-myo-Inositol 1-phosphate + H2O → Phosphate + Myo-Inositol | cytosol | 3.1.3.25 | ZMO1_ZMO0329 or ZMO1_ZMO0734 or ZMO1_ZMO1409 or ZMO1_ZMO1518 | -
Fatty-acid-CoA ligase (hexadecanoate transport via vectoral Co-A coupling) | Hexadecanoate (n-C16:0) [periplasm] + H+ [periplasm] + ATP [cytosol] + CoA [cytosol] → H+ [cytosol] + Diphosphate [cytosol] + Palmitoyl-CoA (n-C16:0CoA) [cytosol] + AMP [cytosol] | several | - | ZMO1_ZMO0704 or ZMO1_ZMO0704 | -
Fatty-acid-CoA thioesterase (hexadecanoate) | Palmitoyl-CoA (n-C16:0CoA) + H2O → H+ + Hexadecanoate (n-C16:0) + CoA | cytosol | 3.1.2.2, 3.1.2.22 | - | -
Acyl-[acyl-carrier-protein] synthetase  (n-C16:0) | ATP + Hexadecanoate (n-C16:0) + Acyl carrier protein → Diphosphate + AMP + Palmitoyl-ACP (n-C16:0ACP) | cytosol | 6.2.1.20 | ZMO1_ZMO0704 | -
3-oxoacyl-[acyl-carrier-protein] synthase (n-C18:0) | H+ + Malonyl-[acyl-carrier protein] + Palmitoyl-ACP (n-C16:0ACP) → 3-Oxooctadecanoyl-[acyl-carrier protein] + CO2 + Acyl carrier protein | cytosol | 2.3.1.41 | ZMO1_ZMO1278 or ZMO1_ZMO1278 | -
3-oxoacyl-[acyl-carrier-protein] reductase (n-C18:0) | H+ + NADPH + 3-Oxooctadecanoyl-[acyl-carrier protein] ⇌ (R)-3-Hydroxyoctadecanoyl-[acyl-carrier protein] + NADP+ | cytosol | 1.1.1.100 | ZMO1_ZMO0090 or ZMO1_ZMO0169 or ZMO1_ZMO0226 or ZMO1_ZMO0309 or ZMO1_ZMO0318 or ZMO1_ZMO0341 or ZMO1_ZMO0797 or ZMO1_ZMO1222 or ZMO1_ZMO1576 or ZMO1_ZMO1578 or ZMO1_ZMO1692 or ZMO1_ZMO1946 or ZMO1_ZMOp33x or ZMO1_ZMOp39x | -
3-hydroxyacyl-[acyl-carrier-protein] dehydratase (n-C18:0) | (R)-3-Hydroxyoctadecanoyl-[acyl-carrier protein] → Trans-octadec-2-enoyl-[acyl-carrier protein] + H2O | cytosol | 2.3.1.-, 4.2.1.-, 4.2.1.61 | ZMO1_ZMO1146 | -
Enoyl-[acyl-carrier-protein] reductase (NADH) (n-C18:0) | H+ + Trans-octadec-2-enoyl-[acyl-carrier protein] + NADH → NAD+ + Octadecanoyl-ACP (n-C18:0ACP) | cytosol | 1.3.1.9 | ZMO1_ZMO1692 | -
Enoyl-[acyl-carrier-protein] reductase (NADPH) (n-C18:0) | H+ + Trans-octadec-2-enoyl-[acyl-carrier protein] + NADPH → NADP+ + Octadecanoyl-ACP (n-C18:0ACP) | cytosol | 1.3.1.10 | ZMO1_ZMO1190 | -
Acyl-[acyl-carrier-protein] synthetase (n-C14:0) | ATP + Tetradecanoate (n-C14:0) + Acyl carrier protein → Diphosphate + AMP + Myristoyl-ACP (n-C14:0ACP) | cytosol | 6.2.1.20 | ZMO1_ZMO0704 | -
3-oxoacyl-[acyl-carrier-protein] synthase (n-C16:0) | H+ + Malonyl-[acyl-carrier protein] + Myristoyl-ACP (n-C14:0ACP) → 3-Oxohexadecanoyl-[acyl-carrier protein] + CO2 + Acyl carrier protein | cytosol | 2.3.1.86 | ZMO1_ZMO1278 or ZMO1_ZMO1278 | -
3-oxoacyl-[acyl-carrier-protein] reductase (n-C16:0) | H+ + NADPH + 3-Oxohexadecanoyl-[acyl-carrier protein] ⇌ NADP+ + R-3-hydroxypalmitoyl-[acyl-carrier protein] | cytosol | 1.1.1.100, 2.3.1.-, 2.3.1.85 | ZMO1_ZMO0090 or ZMO1_ZMO0169 or ZMO1_ZMO0226 or ZMO1_ZMO0309 or ZMO1_ZMO0318 or ZMO1_ZMO0341 or ZMO1_ZMO0797 or ZMO1_ZMO1222 or ZMO1_ZMO1576 or ZMO1_ZMO1578 or ZMO1_ZMO1692 or ZMO1_ZMO1946 or ZMO1_ZMOp33x or ZMO1_ZMOp39x | -
3-hydroxyacyl-[acyl-carrier-protein] dehydratase (n-C16:0) | R-3-hydroxypalmitoyl-[acyl-carrier protein] → Trans-Hexadec-2-enoyl-[acyl-carrier protein] + H2O | cytosol | 2.3.1.-, 2.3.1.85, 2.3.1.86 | ZMO1_ZMO1146 | -
Enoyl-[acyl-carrier-protein] reductase (NADPH) (n-C16:0) | H+ + Trans-Hexadec-2-enoyl-[acyl-carrier protein] + NADPH → NADP+ + Palmitoyl-ACP (n-C16:0ACP) | cytosol | 1.3.1.10 | ZMO1_ZMO1692 | -
Fatty-acyl-ACP hydrolase | H2O + Palmitoyl-ACP (n-C16:0ACP) → H+ + Hexadecanoate (n-C16:0) + Acyl carrier protein | cytosol | 3.1.2.14 | - | -
Acyl-[acyl-carrier-protein] synthetase  (n-C14:1) | ATP + Tetradecenoate (n-C14:1) + Acyl carrier protein → Cis-tetradec-7-enoyl-[acyl-carrier protein] (n-C14:1) + Diphosphate + AMP | cytosol | 6.2.1.20 | ZMO1_ZMO0704 | -
3-oxoacyl-[acyl-carrier-protein] synthase (n-C16:1) | H+ + Cis-tetradec-7-enoyl-[acyl-carrier protein] (n-C14:1) + Malonyl-[acyl-carrier protein] → 3-oxo-cis-palm-9-eoyl-[acyl-carrier protein] + CO2 + Acyl carrier protein | cytosol | 2.3.1.41 | ZMO1_ZMO1278 | -
3-oxoacyl-[acyl-carrier-protein] reductase (n-C16:1) | H+ + 3-oxo-cis-palm-9-eoyl-[acyl-carrier protein] + NADPH → (R)-3-hydroxy-cis-palm-9-eoyl-[acyl-carrier protein] + NADP+ | cytosol | 1.1.1.100 | ZMO1_ZMO0090 or ZMO1_ZMO0169 or ZMO1_ZMO0226 or ZMO1_ZMO0309 or ZMO1_ZMO0318 or ZMO1_ZMO0341 or ZMO1_ZMO0797 or ZMO1_ZMO1222 or ZMO1_ZMO1576 or ZMO1_ZMO1578 or ZMO1_ZMO1692 or ZMO1_ZMO1946 or ZMO1_ZMOp33x or ZMO1_ZMOp39x | -
3-hydroxyacyl-[acyl-carrier-protein] dehydratase (n-C16:1) | (R)-3-hydroxy-cis-palm-9-eoyl-[acyl-carrier protein] → Trans-3-cis-9-palmitoleoyl-[acyl-carrier protein] + H2O | cytosol | 4.2.1.61 | ZMO1_ZMO1146 or ZMO1_ZMO1146 | -
Enoyl-[acyl-carrier-protein] reductase (NADH) (n-C16:1) | H+ + Trans-3-cis-9-palmitoleoyl-[acyl-carrier protein] + NADH → NAD+ + Cis-hexadec-9-enoyl-[acyl-carrier protein] (n-C16:1) | cytosol | 1.3.1.9 | ZMO1_ZMO1692 | -
3-oxoacyl-[acyl-carrier-protein] synthase (n-C18:1) | H+ + Cis-hexadec-9-enoyl-[acyl-carrier protein] (n-C16:1) + Malonyl-[acyl-carrier protein] → 3-oxo-cis-vacc-11-enoyl-[acyl-carrier protein] + CO2 + Acyl carrier protein | cytosol | 2.3.1.179 | ZMO1_ZMO1278 | -
3-oxoacyl-[acyl-carrier-protein] reductase (n-C18:1) | H+ + 3-oxo-cis-vacc-11-enoyl-[acyl-carrier protein] + NADPH → NADP+ + (R)-3-hydroxy-cis-vacc-11-enoyl-[acyl-carrier protein] | cytosol | 1.1.1.100 | ZMO1_ZMO0090 or ZMO1_ZMO0169 or ZMO1_ZMO0226 or ZMO1_ZMO0309 or ZMO1_ZMO0318 or ZMO1_ZMO0341 or ZMO1_ZMO0797 or ZMO1_ZMO1222 or ZMO1_ZMO1576 or ZMO1_ZMO1578 or ZMO1_ZMO1692 or ZMO1_ZMO1946 or ZMO1_ZMOp33x or ZMO1_ZMOp39x | -
3-hydroxyacyl-[acyl-carrier-protein] dehydratase (n-C18:1) | (R)-3-hydroxy-cis-vacc-11-enoyl-[acyl-carrier protein] → Trans-3-cis-11-vacceoyl-[acyl-carrier protein] + H2O | cytosol | 4.2.1.61 | ZMO1_ZMO1146 | -
Enoyl-[acyl-carrier-protein] reductase (NADH) (n-C18:1) | H+ + Trans-3-cis-11-vacceoyl-[acyl-carrier protein] + NADH → NAD+ + Cis-octadec-11-enoyl-[acyl-carrier protein] (n-C18:1) | cytosol | 1.3.1.9 | ZMO1_ZMO1692 | -
Enoyl-[acyl-carrier-protein] reductase (NADPH) (n-C18:1) | H+ + Trans-3-cis-11-vacceoyl-[acyl-carrier protein] + NADPH → NADP+ + Cis-octadec-11-enoyl-[acyl-carrier protein] (n-C18:1) | cytosol | 1.3.1.10 | ZMO1_ZMO1692 | -
Acyl-[acyl-carrier-protein] synthetase  (n-C16:1) | Hexadecenoate (n-C16:1) + ATP + Acyl carrier protein → Cis-hexadec-9-enoyl-[acyl-carrier protein] (n-C16:1) + Diphosphate + AMP | cytosol | - | ZMO1_ZMO0704 | -
Fatty-acyl-ACP hydrolase | Cis-hexadec-9-enoyl-[acyl-carrier protein] (n-C16:1) + H2O → H+ + Hexadecenoate (n-C16:1) + Acyl carrier protein | cytosol | 3.1.2.14 | - | -
Acyl-[acyl-carrier-protein] synthetase  (n-C18:1) | Octadecenoate (n-C18:1) + ATP + Acyl carrier protein → Diphosphate + Cis-octadec-11-enoyl-[acyl-carrier protein] (n-C18:1) + AMP | cytosol | - | ZMO1_ZMO0704 | -
Acyl-[acyl-carrier-protein] synthetase  (n-C10:0) | Decanoate (n-C10:0) + ATP + Acyl carrier protein → Diphosphate + Decanoyl-ACP (n-C10:0ACP) + AMP | cytosol | 6.2.1.20 | ZMO1_ZMO0704 | -
3-oxoacyl-[acyl-carrier-protein] synthase (n-C12:0) | H+ + Decanoyl-ACP (n-C10:0ACP) + Malonyl-[acyl-carrier protein] → 3-Oxododecanoyl-[acyl-carrier protein] + CO2 + Acyl carrier protein | cytosol | 2.3.1.86 | ZMO1_ZMO1278 or ZMO1_ZMO1278 | -
3-oxoacyl-[acyl-carrier-protein] reductase (n-C12:0) | H+ + NADPH + 3-Oxododecanoyl-[acyl-carrier protein] ⇌ NADP+ + (R)-3-Hydroxydodecanoyl-[acyl-carrier protein] | cytosol | 1.1.1.100, 2.3.1.-, 2.3.1.85 | ZMO1_ZMO0090 or ZMO1_ZMO0169 or ZMO1_ZMO0226 or ZMO1_ZMO0309 or ZMO1_ZMO0318 or ZMO1_ZMO0341 or ZMO1_ZMO0797 or ZMO1_ZMO1222 or ZMO1_ZMO1576 or ZMO1_ZMO1578 or ZMO1_ZMO1692 or ZMO1_ZMO1946 or ZMO1_ZMOp33x or ZMO1_ZMOp39x | -
3-hydroxyacyl-[acyl-carrier-protein] dehydratase (n-C12:0) | (R)-3-Hydroxydodecanoyl-[acyl-carrier protein] → H2O + Trans-Dodec-2-enoyl-[acyl-carrier protein] | cytosol | 2.3.1.-, 2.3.1.85, 2.3.1.86 | ZMO1_ZMO1146 or ZMO1_ZMO1146 | -
Enoyl-[acyl-carrier-protein] reductase (NADPH) (n-C12:0) | H+ + Trans-Dodec-2-enoyl-[acyl-carrier protein] + NADPH → NADP+ + Dodecanoyl-ACP (n-C12:0ACP) | cytosol | 2.3.1.86 | ZMO1_ZMO1692 | -
3-oxoacyl-[acyl-carrier-protein] synthase (n-C14:0) | H+ + Dodecanoyl-ACP (n-C12:0ACP) + Malonyl-[acyl-carrier protein] → 3-Oxotetradecanoyl-[acyl-carrier protein] + CO2 + Acyl carrier protein | cytosol | 2.3.1.86 | ZMO1_ZMO1278 or ZMO1_ZMO1278 | -
3-oxoacyl-[acyl-carrier-protein] reductase (n-C14:0) | H+ + NADPH + 3-Oxotetradecanoyl-[acyl-carrier protein] ⇌ NADP+ + (R)-3-Hydroxytetradecanoyl-[acyl-carrier protein] | cytosol | 1.1.1.100, 2.3.1.-, 2.3.1.85 | ZMO1_ZMO0090 or ZMO1_ZMO0169 or ZMO1_ZMO0226 or ZMO1_ZMO0309 or ZMO1_ZMO0318 or ZMO1_ZMO0341 or ZMO1_ZMO0797 or ZMO1_ZMO1222 or ZMO1_ZMO1576 or ZMO1_ZMO1578 or ZMO1_ZMO1692 or ZMO1_ZMO1946 or ZMO1_ZMOp33x or ZMO1_ZMOp39x | -
3-hydroxyacyl-[acyl-carrier-protein] dehydratase (n-C14:0) | (R)-3-Hydroxytetradecanoyl-[acyl-carrier protein] → H2O + Trans-Tetradec-2-enoyl-[acyl-carrier protein] | cytosol | 2.3.1.-, 2.3.1.85, 2.3.1.86 | ZMO1_ZMO1146 | -
Enoyl-[acyl-carrier-protein] reductase (NADH) (n-C14:0) | H+ + Trans-Tetradec-2-enoyl-[acyl-carrier protein] + NADH → NAD+ + Myristoyl-ACP (n-C14:0ACP) | cytosol | 2.3.1.- | ZMO1_ZMO1692 | -
Fatty-acyl-ACP hydrolase | H2O + Myristoyl-ACP (n-C14:0ACP) → H+ + Tetradecanoate (n-C14:0) + Acyl carrier protein | cytosol | 3.1.2.14 | - | -
Acyl-[acyl-carrier-protein] synthetase  (n-C8:0) | Octanoate (n-C8:0) + ATP + Acyl carrier protein → Diphosphate + Octanoyl-ACP (n-C8:0ACP) + AMP | cytosol | 6.2.1. | ZMO1_ZMO0704 | -
3-oxoacyl-[acyl-carrier-protein] synthase (n-C10:0) | H+ + Octanoyl-ACP (n-C8:0ACP) + Malonyl-[acyl-carrier protein] → 3-Oxodecanoyl-[acyl-carrier protein] + CO2 + Acyl carrier protein | cytosol | 2.3.1.86 | ZMO1_ZMO1278 or ZMO1_ZMO1278 | -
3-oxoacyl-[acyl-carrier-protein] reductase (n-C10:0) | H+ + 3-Oxodecanoyl-[acyl-carrier protein] + NADPH ⇌ NADP+ + (R)-3-Hydroxydecanoyl-[acyl-carrier protein] | cytosol | 1.1.1.100, 2.3.1.-, 2.3.1.85 | ZMO1_ZMO0090 or ZMO1_ZMO0169 or ZMO1_ZMO0226 or ZMO1_ZMO0309 or ZMO1_ZMO0318 or ZMO1_ZMO0341 or ZMO1_ZMO0797 or ZMO1_ZMO1222 or ZMO1_ZMO1576 or ZMO1_ZMO1578 or ZMO1_ZMO1692 or ZMO1_ZMO1946 or ZMO1_ZMOp33x or ZMO1_ZMOp39x | -
3-hydroxyacyl-[acyl-carrier-protein] dehydratase (n-C10:0) | (R)-3-Hydroxydecanoyl-[acyl-carrier protein] → Trans-Dec-2-enoyl-[acyl-carrier protein] + H2O | cytosol | 2.3.1.-, 2.3.1.85, 2.3.1.86 | ZMO1_ZMO1146 | -
Trans-2-decenoyl-ACP isomerase | Trans-Dec-2-enoyl-[acyl-carrier protein] ⇌ Cis-dec-3-enoyl-[acyl-carrier protein] (n-C10:1) | cytosol | - | ZMO1_ZMO1146 | -
3-oxoacyl-[acyl-carrier-protein] synthase (n-C12:1) | H+ + Malonyl-[acyl-carrier protein] + Cis-dec-3-enoyl-[acyl-carrier protein] (n-C10:1) → 3-oxo-cis-dodec-5-enoyl-[acyl-carrier protein] + CO2 + Acyl carrier protein | cytosol | 2.3.1.41 | ZMO1_ZMO1278 | -
3-oxoacyl-[acyl-carrier-protein] reductase (n-C12:1) | 3-oxo-cis-dodec-5-enoyl-[acyl-carrier protein] + H+ + NADPH → NADP+ + (R)-3-hydroxy-cis-dodec-5-enoyl-[acyl-carrier protein] | cytosol | 1.1.1.100 | ZMO1_ZMO0090 or ZMO1_ZMO0169 or ZMO1_ZMO0226 or ZMO1_ZMO0309 or ZMO1_ZMO0318 or ZMO1_ZMO0341 or ZMO1_ZMO0797 or ZMO1_ZMO1222 or ZMO1_ZMO1576 or ZMO1_ZMO1578 or ZMO1_ZMO1692 or ZMO1_ZMO1946 or ZMO1_ZMOp33x or ZMO1_ZMOp39x | -
3-hydroxyacyl-[acyl-carrier-protein] dehydratase (n-C12:1) | (R)-3-hydroxy-cis-dodec-5-enoyl-[acyl-carrier protein] → Trans-3-cis-5-dodecenoyl-[acyl-carrier protein] + H2O | cytosol | 4.2.1.61 | ZMO1_ZMO1146 | -
Enoyl-[acyl-carrier-protein] reductase (NADPH) (n-C12:1) | H+ + Trans-3-cis-5-dodecenoyl-[acyl-carrier protein] + NADPH → NADP+ + Cis-dodec-5-enoyl-[acyl-carrier protein] (n-C12:1) | cytosol | 1.3.1.10 | ZMO1_ZMO1692 | -
3-oxoacyl-[acyl-carrier-protein] synthase (n-C14:1) | H+ + Cis-dodec-5-enoyl-[acyl-carrier protein] (n-C12:1) + Malonyl-[acyl-carrier protein] → CO2 + 3-oxo-cis-myristol-7-eoyl-[acyl-carrier protein] + Acyl carrier protein | cytosol | 2.3.1.41 | ZMO1_ZMO1278 | -
3-oxoacyl-[acyl-carrier-protein] reductase (n-C14:1) | H+ + NADPH + 3-oxo-cis-myristol-7-eoyl-[acyl-carrier protein] → NADP+ + (R)-3-hydroxy-cis-myristol-7-eoyl-[acyl-carrier protein] | cytosol | 1.1.1.100 | ZMO1_ZMO0090 or ZMO1_ZMO0169 or ZMO1_ZMO0226 or ZMO1_ZMO0309 or ZMO1_ZMO0318 or ZMO1_ZMO0341 or ZMO1_ZMO0797 or ZMO1_ZMO1222 or ZMO1_ZMO1576 or ZMO1_ZMO1578 or ZMO1_ZMO1692 or ZMO1_ZMO1946 or ZMO1_ZMOp33x or ZMO1_ZMOp39x | -
3-hydroxyacyl-[acyl-carrier-protein] dehydratase (n-C14:1) | (R)-3-hydroxy-cis-myristol-7-eoyl-[acyl-carrier protein] → Trans-3-cis-7-myristoleoyl-[acyl-carrier protein] + H2O | cytosol | 4.2.1.61 | ZMO1_ZMO1146 | -
Enoyl-[acyl-carrier-protein] reductase (NADPH) (n-C14:1) | H+ + Trans-3-cis-7-myristoleoyl-[acyl-carrier protein] + NADPH → Cis-tetradec-7-enoyl-[acyl-carrier protein] (n-C14:1) + NADP+ | cytosol | 1.3.1.10 | ZMO1_ZMO1692 | -
Fatty-acyl-ACP hydrolase | Cis-tetradec-7-enoyl-[acyl-carrier protein] (n-C14:1) + H2O → H+ + Tetradecenoate (n-C14:1) + Acyl carrier protein | cytosol | 3.1.2.14 | - | -
Acyl-[acyl-carrier-protein] synthetase  (n-C18:0) | Octadecanoate (n-C18:0) + ATP + Acyl carrier protein → Diphosphate + Octadecanoyl-ACP (n-C18:0ACP) + AMP | cytosol | 6.2.1.20 | ZMO1_ZMO0704 | -
Acyl-[acyl-carrier-protein] synthetase  (n-C12:0) | ATP + Dodecanoate (n-C12:0) + Acyl carrier protein → Diphosphate + Dodecanoyl-ACP (n-C12:0ACP) + AMP | cytosol | 6.2.1. | ZMO1_ZMO0704 | -
Fatty-acyl-ACP hydrolase | H2O + Dodecanoyl-ACP (n-C12:0ACP) → H+ + Dodecanoate (n-C12:0) + Acyl carrier protein | cytosol | 3.1.2.21 | - | -
Enoyl-[acyl-carrier-protein] reductase (NADH) (n-C14:1) | H+ + Trans-3-cis-7-myristoleoyl-[acyl-carrier protein] + NADH → NAD+ + Cis-tetradec-7-enoyl-[acyl-carrier protein] (n-C14:1) | cytosol | 1.3.1.9 | ZMO1_ZMO1692 | -
Enoyl-[acyl-carrier-protein] reductase (NADH) (n-C12:1) | H+ + Trans-3-cis-5-dodecenoyl-[acyl-carrier protein] + NADH → NAD+ + Cis-dodec-5-enoyl-[acyl-carrier protein] (n-C12:1) | cytosol | 1.3.1.9 | ZMO1_ZMO1692 | -
Enoyl-[acyl-carrier-protein] reductase (NADPH) (n-C10:0) | H+ + Trans-Dec-2-enoyl-[acyl-carrier protein] + NADPH → NADP+ + Decanoyl-ACP (n-C10:0ACP) | cytosol | 2.3.1.86 | ZMO1_ZMO1692 | -
Fatty-acyl-ACP hydrolase | H2O + Decanoyl-ACP (n-C10:0ACP) → Decanoate (n-C10:0) + H+ + Acyl carrier protein | cytosol | 3.1.2.21 | - | -
Enoyl-[acyl-carrier-protein] reductase (NADH) (n-C10:0) | H+ + Trans-Dec-2-enoyl-[acyl-carrier protein] + NADH → NAD+ + Decanoyl-ACP (n-C10:0ACP) | cytosol | 2.3.1.- | ZMO1_ZMO1692 | -
Fatty-acyl-ACP hydrolase | Octanoyl-ACP (n-C8:0ACP) + H2O → H+ + Octanoate (n-C8:0) + Acyl carrier protein | cytosol | 3.1.2.21 | - | -
Enoyl-[acyl-carrier-protein] reductase (NADPH) (n-C14:0) | H+ + Trans-Tetradec-2-enoyl-[acyl-carrier protein] + NADPH → NADP+ + Myristoyl-ACP (n-C14:0ACP) | cytosol | 2.3.1.86 | ZMO1_ZMO1692 | -
Enoyl-[acyl-carrier-protein] reductase (NADH) (n-C12:0) | H+ + Trans-Dodec-2-enoyl-[acyl-carrier protein] + NADH → NAD+ + Dodecanoyl-ACP (n-C12:0ACP) | cytosol | 2.3.1.- | ZMO1_ZMO1692 | -
Enoyl-[acyl-carrier-protein] reductase (NADPH) (n-C16:1) | H+ + Trans-3-cis-9-palmitoleoyl-[acyl-carrier protein] + NADPH → Cis-hexadec-9-enoyl-[acyl-carrier protein] (n-C16:1) + NADP+ | cytosol | 1.3.1.10 | ZMO1_ZMO1692 | -
Enoyl-[acyl-carrier-protein] reductase (NADH) (n-C16:0) | H+ + Trans-Hexadec-2-enoyl-[acyl-carrier protein] + NADH → NAD+ + Palmitoyl-ACP (n-C16:0ACP) | cytosol | 1.3.1.9 | ZMO1_ZMO1692 | -
Fatty-acid-CoA ligase (octadecanoate transport via vectoral Co-A coupling) | H+ [periplasm] + ATP [cytosol] + Octadecanoate (n-C18:0) [periplasm] + CoA [cytosol] → H+ [cytosol] + Diphosphate [cytosol] + Stearoyl-CoA (n-C18:0CoA) [cytosol] + AMP [cytosol] | several | - | ZMO1_ZMO0704 or ZMO1_ZMO0704 | -
Fatty-acid-CoA thioesterase (octadecanoate) | H2O + Stearoyl-CoA (n-C18:0CoA) → H+ + Octadecanoate (n-C18:0) + CoA | cytosol | 3.1.2.2 | - | -
Undecaprenyl-diphosphatase | Undecaprenyl diphosphate + H2O → H+ + Phosphate + Undecaprenyl phosphate | cytosol | - | ZMO1_ZMO1115 | -
Undecaprenyl-diphosphatase (periplasm) | Undecaprenyl diphosphate + H2O → H+ + Undecaprenyl phosphate + Phosphate | periplasm | - | ZMO1_ZMO0513 or ZMO1_ZMO1115 | -
Fatty-acid-CoA ligase (octanoate transport via vectoral Co-A coupling) | H+ [periplasm] + ATP [cytosol] + Octanoate (n-C8:0) [periplasm] + CoA [cytosol] → H+ [cytosol] + Octanoyl-CoA (n-C8:0CoA) [cytosol] + Diphosphate [cytosol] + AMP [cytosol] | several | - | ZMO1_ZMO0704 or ZMO1_ZMO0704 | -
Fatty-acid-CoA thioesterase (octanoate) | Octanoyl-CoA (n-C8:0CoA) + H2O → H+ + Octanoate (n-C8:0) + CoA | cytosol | - | - | -
Fatty-acid-CoA ligase (hexanoate transport via vectoral Co-A coupling) | H+ [periplasm] + ATP [cytosol] + Hexanoate (n-C6:0) [periplasm] + CoA [cytosol] → H+ [cytosol] + Diphosphate [cytosol] + Hexanoyl-CoA (n-C6:0CoA) [cytosol] + AMP [cytosol] | several | - | ZMO1_ZMO0704 or ZMO1_ZMO0704 | -
Fatty-acid-CoA thioesterase (hexanoate) | H2O + Hexanoyl-CoA (n-C6:0CoA) → H+ + Hexanoate (n-C6:0) + CoA | cytosol | - | - | -
Fatty-acid-CoA ligase (decanoate transport via vectoral Co-A coupling) | H+ [periplasm] + ATP [cytosol] + CoA [cytosol] + Decanoate (n-C10:0) [periplasm] → H+ [cytosol] + Diphosphate [cytosol] + Decanoyl-CoA (n-C10:0CoA) [cytosol] + AMP [cytosol] | several | - | ZMO1_ZMO0704 or ZMO1_ZMO0704 | -
Fatty-acid-CoA thioesterase (decanoate) | H2O + Decanoyl-CoA (n-C10:0CoA) → Decanoate (n-C10:0) + H+ + CoA | cytosol | 3.1.2.2 | - | -
Fatty-acid-CoA ligase (dodecanoate transport via vectoral Co-A coupling) | H+ [periplasm] + ATP [cytosol] + Dodecanoate (n-C12:0) [periplasm] + CoA [cytosol] → H+ [cytosol] + Dodecanoyl-CoA (n-C12:0CoA) [cytosol] + Diphosphate [cytosol] + AMP [cytosol] | several | - | ZMO1_ZMO0704 or ZMO1_ZMO0704 | -
Fatty-acid-CoA thioesterase (dodecanoate) | Dodecanoyl-CoA (n-C12:0CoA) + H2O → H+ + Dodecanoate (n-C12:0) + CoA | cytosol | 3.1.2.2 | - | -
Fatty-acid-CoA ligase (tetradecanoate transport via vectoral Co-A coupling) | H+ [periplasm] + ATP [cytosol] + Tetradecanoate (n-C14:0) [periplasm] + CoA [cytosol] → H+ [cytosol] + Tetradecanoyl-CoA (n-C14:0CoA) [cytosol] + Diphosphate [cytosol] + AMP [cytosol] | several | - | ZMO1_ZMO0704 or ZMO1_ZMO0704 | -
Fatty-acid-CoA thioesterase (tetradecanoate) | Tetradecanoyl-CoA (n-C14:0CoA) + H2O → H+ + Tetradecanoate (n-C14:0) + CoA | cytosol | 3.1.2.2 | - | -
D-alanine-D-alanine ligase (reversible) | ATP + 2 D-Alanine ⇌ H+ + ADP + Phosphate + D-Alanyl-D-alanine | cytosol | 6.3.2.4 | ZMO1_ZMO0834 or ZMO1_ZMO0834 | -
Fatty-acid-CoA ligase (octadecenoate transport via vectoral Co-A coupling) | Octadecenoate (n-C18:1) [periplasm] + H+ [periplasm] + ATP [cytosol] + CoA [cytosol] → H+ [cytosol] + Octadecenoyl-CoA (n-C18:1CoA) [cytosol] + Diphosphate [cytosol] + AMP [cytosol] | several | - | ZMO1_ZMO0704 or ZMO1_ZMO0704 | -
Fatty-acid-CoA thioesterase (octadecenoate) | Octadecenoyl-CoA (n-C18:1CoA) + H2O → H+ + Octadecenoate (n-C18:1) + CoA | cytosol | - | - | -
Fatty-acid-CoA ligase (tetradecenoate transport via vectoral Co-A coupling) | H+ [periplasm] + ATP [cytosol] + Tetradecenoate (n-C14:1) [periplasm] + CoA [cytosol] → H+ [cytosol] + Tetradecenoyl-CoA (n-C14:1CoA) [cytosol] + Diphosphate [cytosol] + AMP [cytosol] | several | - | ZMO1_ZMO0704 or ZMO1_ZMO0704 | -
Fatty-acid-CoA thioesterase (tetradecenoate) | Tetradecenoyl-CoA (n-C14:1CoA) + H2O → H+ + Tetradecenoate (n-C14:1) + CoA | cytosol | - | - | -
Fatty-acid-CoA ligase (hexadecenoate transport via vectoral Co-A coupling) | H+ [periplasm] + ATP [cytosol] + CoA [cytosol] + Hexadecenoate (n-C16:1) [periplasm] → H+ [cytosol] + Hexadecenoyl-CoA (n-C16:1CoA) [cytosol] + Diphosphate [cytosol] + AMP [cytosol] | several | - | ZMO1_ZMO0704 or ZMO1_ZMO0704 | -
Fatty-acid-CoA thioesterase (hexadecenoate) | Hexadecenoyl-CoA (n-C16:1CoA) + H2O → H+ + Hexadecenoate (n-C16:1) + CoA | cytosol | - | - | -
3-oxoacyl-[acyl-carrier-protein] reductase (n-C4:0) | H+ + Acetoacetyl-ACP + NADPH ⇌ NADP+ + (3R)-3-Hydroxyacyl-[acyl-carrier protein] | cytosol | 1.1.1.100 | ZMO1_ZMO0090 or ZMO1_ZMO0169 or ZMO1_ZMO0226 or ZMO1_ZMO0309 or ZMO1_ZMO0318 or ZMO1_ZMO0341 or ZMO1_ZMO0797 or ZMO1_ZMO1222 or ZMO1_ZMO1576 or ZMO1_ZMO1578 or ZMO1_ZMO1692 or ZMO1_ZMO1946 or ZMO1_ZMOp33x or ZMO1_ZMOp39x | -
3-hydroxyacyl-[acyl-carrier-protein] dehydratase (n-C4:0) | (3R)-3-Hydroxyacyl-[acyl-carrier protein] → H2O + But-2-enoyl-[acyl-carrier protein] | cytosol | 4.2.1.58 | ZMO1_ZMO1146 | -
Enoyl-[acyl-carrier-protein] reductase (NADPH) (n-C4:0) | H+ + NADPH + But-2-enoyl-[acyl-carrier protein] → Butyryl-ACP (n-C4:0ACP) + NADP+ | cytosol | 2.3.1.86 | ZMO1_ZMO1692 | -
3-oxoacyl-[acyl-carrier-protein] synthase (n-C6:0) | H+ + Butyryl-ACP (n-C4:0ACP) + Malonyl-[acyl-carrier protein] → 3-Oxohexanoyl-[acyl-carrier protein] + CO2 + Acyl carrier protein | cytosol | 2.3.1.86 | ZMO1_ZMO1278 or ZMO1_ZMO1278 | -
3-oxoacyl-[acyl-carrier-protein] reductase (n-C6:0) | 3-Oxohexanoyl-[acyl-carrier protein] + H+ + NADPH ⇌ NADP+ + (R)-3-Hydroxyhexanoyl-[acyl-carrier protein] | cytosol | 1.1.1.100, 2.3.1.-, 2.3.1.85 | ZMO1_ZMO0090 or ZMO1_ZMO0169 or ZMO1_ZMO0226 or ZMO1_ZMO0309 or ZMO1_ZMO0318 or ZMO1_ZMO0341 or ZMO1_ZMO0797 or ZMO1_ZMO1222 or ZMO1_ZMO1576 or ZMO1_ZMO1578 or ZMO1_ZMO1692 or ZMO1_ZMO1946 or ZMO1_ZMOp33x or ZMO1_ZMOp39x | -
3-hydroxyacyl-[acyl-carrier-protein] dehydratase (n-C6:0) | (R)-3-Hydroxyhexanoyl-[acyl-carrier protein] → Trans-Hex-2-enoyl-[acyl-carrier protein] + H2O | cytosol | 2.3.1.-, 2.3.1.85, 2.3.1.86 | ZMO1_ZMO1146 | -
Enoyl-[acyl-carrier-protein] reductase (NADPH) (n-C6:0) | H+ + Trans-Hex-2-enoyl-[acyl-carrier protein] + NADPH → Hexanoyl-ACP (n-C6:0ACP) + NADP+ | cytosol | 2.3.1.86 | ZMO1_ZMO1692 | -
3-oxoacyl-[acyl-carrier-protein] synthase (n-C8:0) | H+ + Hexanoyl-ACP (n-C6:0ACP) + Malonyl-[acyl-carrier protein] → CO2 + 3-Oxooctanoyl-[acyl-carrier protein] + Acyl carrier protein | cytosol | 2.3.1.86 | ZMO1_ZMO1278 or ZMO1_ZMO1278 | -
3-oxoacyl-[acyl-carrier-protein] reductase (n-C8:0) | H+ + NADPH + 3-Oxooctanoyl-[acyl-carrier protein] ⇌ (R)-3-Hydroxyoctanoyl-[acyl-carrier protein] + NADP+ | cytosol | 1.1.1.100, 2.3.1.-, 2.3.1.85 | ZMO1_ZMO0090 or ZMO1_ZMO0169 or ZMO1_ZMO0226 or ZMO1_ZMO0309 or ZMO1_ZMO0318 or ZMO1_ZMO0341 or ZMO1_ZMO0797 or ZMO1_ZMO1222 or ZMO1_ZMO1576 or ZMO1_ZMO1578 or ZMO1_ZMO1692 or ZMO1_ZMO1946 or ZMO1_ZMOp33x or ZMO1_ZMOp39x | -
3-hydroxyacyl-[acyl-carrier-protein] dehydratase (n-C8:0) | (R)-3-Hydroxyoctanoyl-[acyl-carrier protein] → Trans-Oct-2-enoyl-[acyl-carrier protein] + H2O | cytosol | 2.3.1.-, 2.3.1.85, 2.3.1.86 | ZMO1_ZMO1146 or ZMO1_ZMO1146 | -
Enoyl-[acyl-carrier-protein] reductase (NADPH) (n-C8:0) | H+ + Trans-Oct-2-enoyl-[acyl-carrier protein] + NADPH → NADP+ + Octanoyl-ACP (n-C8:0ACP) | cytosol | 2.3.1.86 | ZMO1_ZMO1692 | -
Enoyl-[acyl-carrier-protein] reductase (NADH) (n-C8:0) | H+ + Trans-Oct-2-enoyl-[acyl-carrier protein] + NADH → NAD+ + Octanoyl-ACP (n-C8:0ACP) | cytosol | 2.3.1.- | ZMO1_ZMO1692 | -
Enoyl-[acyl-carrier-protein] reductase (NADH) (n-C6:0) | H+ + Trans-Hex-2-enoyl-[acyl-carrier protein] + NADH → Hexanoyl-ACP (n-C6:0ACP) + NAD+ | cytosol | 2.3.1.- | ZMO1_ZMO1692 | -
Enoyl-[acyl-carrier-protein] reductase (NADH) (n-C4:0) | H+ + But-2-enoyl-[acyl-carrier protein] + NADH → NAD+ + Butyryl-ACP (n-C4:0ACP) | cytosol | 2.3.1.- | ZMO1_ZMO1692 | -
GDP-4-oxo-L-fucose reductase | H+ + GDP-4-oxo-L-fucose + NADPH → NADP+ + GDP-L-fucose | cytosol | 1.1.1.271 | ZMO1_ZMO0867 or ZMO1_ZMO0941 or ZMO1_ZMO1374 | -
GDP-D-mannose dehydratase | GDP-D-mannose → H2O + GDP-4-dehydro-6-deoxy-D-mannose | cytosol | 4.2.1.47 | ZMO1_ZMO0941 | -
GDP-4-dehydro-6-deoxy-D-mannose epimerase | GDP-4-dehydro-6-deoxy-D-mannose → GDP-4-oxo-L-fucose | cytosol | 5 | ZMO1_ZMO0867 or ZMO1_ZMO0941 or ZMO1_ZMO1374 | -
Mannose-1-phosphate guanylyltransferase (GDP) | H+ + D-Mannose 1-phosphate + GDP → Phosphate + GDP-D-mannose | cytosol | 2.7.7.22 | ZMO1_ZMO1233 | -
GDP-mannose phyrophosphatase | GDP-D-mannose + H2O → 2 H+ + D-Mannose 1-phosphate + GMP | cytosol | 3.6.1.-, 3.6.1.21 | ZMO1_ZMO1041 | -